# Polycyclic aromatic hydrocarbon degradation - Rhodococcus sp. ZPP
KEGG pathway rhzp00624
Organism: Rhodococcus sp. ZPP (Prokaryotes > Bacteria > Actinomycetota > Rhodococcus)
Derived from the reference map by orthology, which does not show that the pathway is active here.
Only part of this genome's gene assignments is listed here.
Class: Metabolism > Xenobiotics biodegradation and metabolism

Reactions:
* 3,4-Dihydroxybenzoate => 3-Carboxy-cis,cis-muconate. 3,4-Dihydroxybenzoate + Oxygen <=> 3-Carboxy-cis,cis-muconate (R01631, EC 1.13.11.3). Catalysed by protocatechuate 3,4-dioxygenase, alpha subunit: pcaG (HYG77_04415); protocatechuate 3,4-dioxygenase, beta subunit: pcaH (HYG77_04410).
